One subsystem of AGORA2 Propionibacterium acidifaciens DSM 21887, a genome-scale metabolic model of Propionibacterium acidifaciens DSM 21887, version 2.01: 145 reactions and 85 genes.
Reactions are grouped by the subsystem they have in other AGORA2 strains.

1. 1,2 diacylglycerol transport (extracellular to cytoplasm, n-C18:0)
   1,2-Diacyl-sn-glycerol (dioctadecanoyl, n-C18:0) [extracellular] → 1,2-Diacyl-sn-glycerol (dioctadecanoyl, n-C18:0) [cytoplasm]

2. meso-2,6-Diaminoheptanedioate transport via proton symport, reversible
   meso-2,6-Diaminoheptanedioate [extracellular] + H+ [extracellular] ⇌ meso-2,6-Diaminoheptanedioate [cytoplasm] + H+ [cytoplasm]

3. 4-Hydroxybenzoate transport via proton symport
   4-hydroxybenzoate [extracellular] + H+ [extracellular] ⇌ 4-hydroxybenzoate [cytoplasm] + H+ [cytoplasm]

4. Transport of 4-Aminobutyrate  via Proton Symport, Reversible
   4-Aminobutanoate [extracellular] + H+ [extracellular] ⇌ 4-Aminobutanoate [cytoplasm] + H+ [cytoplasm]

5. N-Acetyl-D-glucosamine transport via PEP:Pyr PTS, EC 2.7.1.69
   N-acetyl-D-glucosamine [extracellular] + Phosphoenolpyruvate [cytoplasm] → N-acetyl-D-glucosamine 6-phosphate(2-) [cytoplasm] + Pyruvate [cytoplasm]
   Genes: unknown genes and (K336_RS0108035 or K336_RS0106440) and unknown gene

6. acetate transporter
   Acetate [extracellular] ⇌ Acetate [cytoplasm]

7. Adenosylcobalamin transport via ABC system
   Adenosylcobalamin [extracellular] + ATP [cytoplasm] + H2O [cytoplasm] → Adenosylcobalamin [cytoplasm] + ADP [cytoplasm] + H+ [cytoplasm] + phosphate [cytoplasm]
   Genes: unknown gene and K336_RS14060 and unknown gene

8. 2-oxoglutarate reversible transport via symport
   2-Oxoglutarate [extracellular] + H+ [extracellular] ⇌ 2-Oxoglutarate [cytoplasm] + H+ [cytoplasm]
   Genes: K336_RS0110260 or K336_RS0112950

9. L-alanyl-L-aspartate transport via ABC system
   L-alanyl-L-aspartate [extracellular] + ATP [cytoplasm] + H2O [cytoplasm] → ADP [cytoplasm] + L-alanyl-L-aspartate [cytoplasm] + H+ [cytoplasm] + phosphate [cytoplasm]
   Genes: K336_RS13320 or K336_RS0100505 or K336_RS0105695 or K336_RS13820 or K336_RS0100490 or K336_RS0105700

10. L-alanyl-L-glutamine transport via ABC system
   L-alanyl-L-glutamine [extracellular] + ATP [cytoplasm] + H2O [cytoplasm] → ADP [cytoplasm] + L-alanyl-L-glutamine [cytoplasm] + H+ [cytoplasm] + phosphate [cytoplasm]
   Genes: K336_RS13320 or K336_RS0100505 or K336_RS0105695 or K336_RS13820 or K336_RS0105700 or K336_RS0100490

11. L-alanyl-L-glutamate transport via ABC system
   L-alanyl-L-glutamate [extracellular] + ATP [cytoplasm] + H2O [cytoplasm] → ADP [cytoplasm] + L-alanyl-L-glutamate [cytoplasm] + H+ [cytoplasm] + phosphate [cytoplasm]
   Genes: K336_RS13320 or K336_RS0105695 or K336_RS0100505 or K336_RS13820 or K336_RS0105700 or K336_RS0100490

12. L-alanylglycine transport via ABC system
   L-alanylglycine [extracellular] + ATP [cytoplasm] + H2O [cytoplasm] → ADP [cytoplasm] + L-alanylglycine [cytoplasm] + H+ [cytoplasm] + phosphate [cytoplasm]
   Genes: K336_RS13320 or K336_RS0105695 or K336_RS0100505 or K336_RS13820 or K336_RS0105700 or K336_RS0100490

13. L-alanyl-L-histidine transport via ABC system
   L-alanyl-L-histidine [extracellular] + ATP [cytoplasm] + H2O [cytoplasm] → ADP [cytoplasm] + L-alanyl-L-histidine [cytoplasm] + H+ [cytoplasm] + phosphate [cytoplasm]
   Genes: K336_RS13320 or K336_RS0105695 or K336_RS0100505 or K336_RS13820 or K336_RS0105700 or K336_RS0100490

14. L-alanyl-L-leucine transport via ABC system
   L-alanyl-L-leucine [extracellular] + ATP [cytoplasm] + H2O [cytoplasm] → ADP [cytoplasm] + L-alanyl-L-leucine [cytoplasm] + H+ [cytoplasm] + phosphate [cytoplasm]
   Genes: K336_RS13320 or K336_RS0105695 or K336_RS0100505 or K336_RS13820 or K336_RS0100490 or K336_RS0105700

15. L-alanyl-L-threonine transport via ABC system
   L-alanyl-L-threonine [extracellular] + ATP [cytoplasm] + H2O [cytoplasm] → ADP [cytoplasm] + L-alanyl-L-threonine [cytoplasm] + H+ [cytoplasm] + phosphate [cytoplasm]
   Genes: K336_RS13320 or K336_RS0100505 or K336_RS0105695 or K336_RS13820 or K336_RS0105700 or K336_RS0100490

16. Allatoin transport in via proton symport
   Allantoin [extracellular] + H+ [extracellular] ⇌ Allantoin [cytoplasm] + H+ [cytoplasm]
   Genes: K336_RS0100215

17. arbutin transport via PEP:Pyr PTS
   Arbutin [extracellular] + Phosphoenolpyruvate [cytoplasm] → Arbutin 6-phosphate [cytoplasm] + Pyruvate [cytoplasm]
   Genes: unknown gene and (K336_RS0106440 or K336_RS0108035) and K336_RS0103605 and K336_RS0103605 and K336_RS0103605

18. arsenobetaine transport in via proton symport
   Arsenobetaine [extracellular] + H+ [extracellular] ⇌ Arsenobetaine [cytoplasm] + H+ [cytoplasm]
   Genes: K336_RS16915

19. L-asparate transport via proton symport (3 H)
   L-aspartate [extracellular] + 3 H+ [extracellular] → L-aspartate [cytoplasm] + 3 H+ [cytoplasm]
   Genes: (K336_RS0110470 or K336_RS0107950 or K336_RS0110535) and unknown gene

20. Biotin transport via ABC system
   ATP [cytoplasm] + Biotin [extracellular] + H2O [cytoplasm] → ADP [cytoplasm] + Biotin [cytoplasm] + H+ [cytoplasm] + phosphate [cytoplasm]
   Genes: K336_RS0111395

21. butanesulfonate transport via ABC system
   ATP [cytoplasm] + butanesulfonate [extracellular] + H2O [cytoplasm] → ADP [cytoplasm] + butanesulfonate [cytoplasm] + H+ [cytoplasm] + phosphate [cytoplasm]
   Genes: K336_RS0109170 and unknown genes

22. Butyrate Transport via Proton Symport, Reversible
   Butyrate [extracellular] + H+ [extracellular] ⇌ Butyrate [cytoplasm] + H+ [cytoplasm]

23. Benzamide transport via proton symport
   Benzamide [extracellular] + H+ [extracellular] ⇌ Benzamide [cytoplasm] + H+ [cytoplasm]

24. beta-glucuronidase reaction product export Benzoate
   benzoate [cytoplasm] → benzoate [extracellular]

25. Calcium transport via proton antiport, irreversible
   calcium(2+) [extracellular] + H+ [cytoplasm] → calcium(2+) [cytoplasm] + H+ [extracellular]

26. Cob(1)alamin transport via ABC system, EC 3.6.3.33
   ATP [cytoplasm] + Cob(I)alamin [extracellular] + H2O [cytoplasm] → ADP [cytoplasm] + Cob(I)alamin [cytoplasm] + H+ [cytoplasm] + phosphate [cytoplasm]
   Genes: unknown genes and K336_RS14060 and unknown gene

27. Cob(II)alamin transport via ABC system
   ATP [cytoplasm] + Cob(II)alamin [extracellular] + H2O [cytoplasm] → ADP [cytoplasm] + Cob(II)alamin [cytoplasm] + H+ [cytoplasm] + phosphate [cytoplasm]
   Genes: K336_RS14060 and unknown genes

28. cadmium transport out via ABC system, EC 3.6.3.3, 3.6.3.46
   ATP [cytoplasm] + Cadmium [cytoplasm] + H2O [cytoplasm] → ADP [cytoplasm] + Cadmium [extracellular] + H+ [cytoplasm] + phosphate [cytoplasm]
   Genes: K336_RS14290

29. cadmium transport out via antiport, reversible
   Cadmium [cytoplasm] + H+ [extracellular] + potassium [extracellular] ⇌ Cadmium [extracellular] + H+ [cytoplasm] + potassium [cytoplasm]
   Genes: K336_RS0101815

30. potassium transport via uniport reversible (facilitated diffusion)
   potassium [extracellular] ⇌ potassium [cytoplasm]

31. potassium proton antiporter irreversible
   H+ [extracellular] + potassium [cytoplasm] → H+ [cytoplasm] + potassium [extracellular]
   Genes: K336_RS15125 or K336_RS0107015 or K336_RS16900

32. Zinc transport out via antiport
   H+ [extracellular] + potassium [extracellular] + Zinc [cytoplasm] ⇌ H+ [cytoplasm] + potassium [cytoplasm] + Zinc [extracellular]
   Genes: K336_RS0101815

33. zinc transport via ABC system, EC 3.6.3.5
   ATP [cytoplasm] + H2O [cytoplasm] + Zinc [extracellular] → ADP [cytoplasm] + H+ [cytoplasm] + phosphate [cytoplasm] + Zinc [cytoplasm]
   Genes: K336_RS16540 and K336_RS0112795 and unknown gene

34. L-cysteinylglycine transport via ABC system
   ATP [cytoplasm] + L-cysteinylglycine [extracellular] + H2O [cytoplasm] → ADP [cytoplasm] + L-cysteinylglycine [cytoplasm] + H+ [cytoplasm] + phosphate [cytoplasm]
   Genes: K336_RS13320 or K336_RS0100505 or K336_RS0105695 or K336_RS13820 or K336_RS0100490 or K336_RS0105700

35. choline transport via proton symport, reversible
   Choline [extracellular] + H+ [extracellular] ⇌ Choline [cytoplasm] + H+ [cytoplasm]
   Genes: K336_RS16585

36. CO2 Transporter via Diffusion
   CO2 [extracellular] ⇌ CO2 [cytoplasm]

37. cobalt transport in/out via permease (no H+)
   Co2+ [cytoplasm] ⇌ Co2+ [extracellular]
   Genes: K336_RS13565

38. cytosine transport in via proton symport
   cytosine [extracellular] + H+ [extracellular] → cytosine [cytoplasm] + H+ [cytoplasm]
   Genes: K336_RS0100215

39. D-Alanine Transport via Proton Symport
   D-alanine [extracellular] + H+ [extracellular] ⇌ D-alanine [cytoplasm] + H+ [cytoplasm]
   Genes: K336_RS0102065 or K336_RS15215 or ((K336_RS0102065 or K336_RS15215) and unknown gene)

40. Deoxyribose transport via ABC system
   ATP [cytoplasm] + 2-deoxy-D-ribose [extracellular] + H2O [cytoplasm] → ADP [cytoplasm] + 2-deoxy-D-ribose [cytoplasm] + H+ [cytoplasm] + phosphate [cytoplasm]
   Genes: K336_RS0104215 and unknown genes

41. d_Serine transport via proton symport
   H+ [extracellular] + D-serine [extracellular] ⇌ H+ [cytoplasm] + D-serine [cytoplasm]
   Genes: K336_RS0102065 or K336_RS15215

42. ethanesulfonate transport via ABC system
   ATP [cytoplasm] + ethanesulfonate [extracellular] + H2O [cytoplasm] → ADP [cytoplasm] + ethanesulfonate [cytoplasm] + H+ [cytoplasm] + phosphate [cytoplasm]
   Genes: K336_RS0109170 and unknown genes

43. iron (II) transport via ABC system
   ATP [cytoplasm] + Fe2+ [extracellular] + H2O [cytoplasm] → ADP [cytoplasm] + Fe2+ [cytoplasm] + H+ [cytoplasm] + phosphate [cytoplasm]
   Genes: K336_RS0103805

44. iron (III) transport via ABC system, EC 3.6.3.30
   ATP [cytoplasm] + Fe3+ [extracellular] + H2O [cytoplasm] → ADP [cytoplasm] + Fe3+ [cytoplasm] + H+ [cytoplasm] + phosphate [cytoplasm]

45. Folate Transport via Proton Symport
   Folate [extracellular] + H+ [extracellular] ⇌ Folate [cytoplasm] + H+ [cytoplasm]

46. formate transport via diffusion
   Formate [extracellular] ⇌ Formate [cytoplasm]

47. D-fructose transport via PEP:Pyr PTS
   D-Fructose [extracellular] + Phosphoenolpyruvate [cytoplasm] → D-Fructose 1-phosphate [cytoplasm] + Pyruvate [cytoplasm]
   Genes: unknown gene and (K336_RS0106440 or K336_RS0108035) and K336_RS0109930 and (K336_RS0109930 or K336_RS13975) and (K336_RS13975 or K336_RS0109930)

48. galactarate transport in via proton symport
   D-Galactarate [extracellular] + H+ [extracellular] ⇌ D-Galactarate [cytoplasm] + H+ [cytoplasm]
   Genes: K336_RS13985

49. Galactitol transport via PEP:Pyr PTS
   galactitol [extracellular] + Phosphoenolpyruvate [cytoplasm] → Galactitol 1-phosphate [cytoplasm] + Pyruvate [cytoplasm]
   Genes: unknown gene and (K336_RS0108035 or K336_RS0106440) and K336_RS0108540 and (K336_RS0110565 or K336_RS0108545) and (K336_RS0110560 or K336_RS0108550)

50. D-glucosamine transport via PEP:Pyr PTS
   D-Glucosamine [extracellular] + Phosphoenolpyruvate [cytoplasm] → D-Glucosamine 6-phosphate [cytoplasm] + Pyruvate [cytoplasm]
   Genes: unknown gene and (K336_RS0108035 or K336_RS0106440)

51. D-gluconate transport via proton symport, reversible
   D-gluconate [extracellular] + H+ [extracellular] ⇌ D-gluconate [cytoplasm] + H+ [cytoplasm]
   Genes: K336_RS0112640

52. glucarate transport in via proton symport
   D-glucarate(2-) [extracellular] + H+ [extracellular] ⇌ D-glucarate(2-) [cytoplasm] + H+ [cytoplasm]
   Genes: K336_RS13985

53. D-glucose transport via PEP:Pyr PTS
   D-glucose [extracellular] + Phosphoenolpyruvate [cytoplasm] → D-Glucose 6-phosphate [cytoplasm] + Pyruvate [cytoplasm]
   Genes: unknown genes and (K336_RS0106440 or K336_RS0108035)

54. L-glutamine transport via ABC system, EC 3.6.3.21
   ATP [cytoplasm] + L-glutamine [extracellular] + H2O [cytoplasm] → ADP [cytoplasm] + L-glutamine [cytoplasm] + H+ [cytoplasm] + phosphate [cytoplasm]
   Genes: K336_RS0100170 and unknown genes

55. L-glutamate transport via proton symport, reversible
   L-glutamate [extracellular] + H+ [extracellular] ⇌ L-glutamate [cytoplasm] + H+ [cytoplasm]
   Genes: K336_RS0112240 or K336_RS0101730

56. Glycyl-L-asparagine transport via ABC system
   ATP [cytoplasm] + Glycyl-L-asparagine [extracellular] + H2O [cytoplasm] → ADP [cytoplasm] + Glycyl-L-asparagine [cytoplasm] + H+ [cytoplasm] + phosphate [cytoplasm]
   Genes: K336_RS13320 or K336_RS0100505 or K336_RS0105695 or K336_RS13820 or K336_RS0105700 or K336_RS0100490

57. Glycyl-L-aspartate transport via ABC system
   ATP [cytoplasm] + Glycyl-L-aspartate [extracellular] + H2O [cytoplasm] → ADP [cytoplasm] + Glycyl-L-aspartate [cytoplasm] + H+ [cytoplasm] + phosphate [cytoplasm]
   Genes: K336_RS13320 or K336_RS0100505 or K336_RS0105695 or K336_RS13820 or K336_RS0100490 or K336_RS0105700

58. Glycine betaine transport via ABC system
   ATP [cytoplasm] + glycine betaine [extracellular] + H2O [cytoplasm] → ADP [cytoplasm] + glycine betaine [cytoplasm] + H+ [cytoplasm] + phosphate [cytoplasm]
   Genes: K336_RS14130 or K336_RS13735 or K336_RS0110390 or K336_RS0103480

59. Glycine betaine transport via proton symport, reversible
   glycine betaine [extracellular] + H+ [extracellular] ⇌ glycine betaine [cytoplasm] + H+ [cytoplasm]
   Genes: K336_RS16915

60. glycerol-3-phosphate transport in via proton symport irreversible
   Glycerol 3-phosphate [extracellular] + H+ [extracellular] → Glycerol 3-phosphate [cytoplasm] + H+ [cytoplasm]
   Genes: K336_RS0111695

61. Gly-Cys ABC transporter
   ATP [cytoplasm] + Gly-Cys [extracellular] + H2O [cytoplasm] → ADP [cytoplasm] + Gly-Cys [cytoplasm] + H+ [cytoplasm] + phosphate [cytoplasm]
   Genes: K336_RS13320 or K336_RS0100505 or K336_RS0105695 or K336_RS13820 or K336_RS0100490 or K336_RS0105700

62. Glycerol Transport via Channel
   Glycerol [cytoplasm] ⇌ Glycerol [extracellular]
   Genes: K336_RS0105070

63. Glycyl-L-glutamine transport via ABC system
   ATP [cytoplasm] + Glycyl-L-glutamine [extracellular] + H2O [cytoplasm] → ADP [cytoplasm] + Glycyl-L-glutamine [cytoplasm] + H+ [cytoplasm] + phosphate [cytoplasm]
   Genes: K336_RS13320 or K336_RS0105695 or K336_RS0100505 or K336_RS13820 or K336_RS0105700 or K336_RS0100490

64. Glycyl-L-glutamate transport via ABC system
   ATP [cytoplasm] + Glycyl-L-glutamate [extracellular] + H2O [cytoplasm] → ADP [cytoplasm] + Glycyl-L-glutamate [cytoplasm] + H+ [cytoplasm] + phosphate [cytoplasm]
   Genes: K336_RS13320 or K336_RS0105695 or K336_RS0100505 or K336_RS13820 or K336_RS0105700 or K336_RS0100490

65. Transport of Glycylleucine by the Apical Pept1 Amino Acid Transporters
   Glycylleucine [extracellular] + H+ [extracellular] → Glycylleucine [cytoplasm] + H+ [cytoplasm]
   Genes: K336_RS13320 or K336_RS0105695 or K336_RS0100505 or K336_RS13820 or K336_RS0105700 or K336_RS0100490

66. Glycyl-L-methionine transport via ABC system
   ATP [cytoplasm] + Glycyl-L-methionine [extracellular] + H2O [cytoplasm] → ADP [cytoplasm] + Glycyl-L-methionine [cytoplasm] + H+ [cytoplasm] + phosphate [cytoplasm]
   Genes: K336_RS13320 or K336_RS0105695 or K336_RS0100505 or K336_RS13820 or K336_RS0100490 or K336_RS0105700

67. Glycyl-L-phenylalanine transport via ABC system
   ATP [cytoplasm] + Glycylphenylalanine [extracellular] + H2O [cytoplasm] → ADP [cytoplasm] + Glycylphenylalanine [cytoplasm] + H+ [cytoplasm] + phosphate [cytoplasm]
   Genes: K336_RS13320 or K336_RS0105695 or K336_RS0100505 or K336_RS13820 or K336_RS0100490 or K336_RS0105700

68. Glycyl-L-proline transport via ABC system
   ATP [cytoplasm] + Glycylproline [extracellular] + H2O [cytoplasm] → ADP [cytoplasm] + Glycylproline [cytoplasm] + H+ [cytoplasm] + phosphate [cytoplasm]
   Genes: K336_RS13320 or K336_RS0105695 or K336_RS0100505 or K336_RS13820 or K336_RS0105700 or K336_RS0100490

69. Glycyl-L-tyrosine transport via ABC system
   ATP [cytoplasm] + Glycyl-L-tyrosine [extracellular] + H2O [cytoplasm] → ADP [cytoplasm] + Glycyl-L-tyrosine [cytoplasm] + H+ [cytoplasm] + phosphate [cytoplasm]
   Genes: K336_RS13320 or K336_RS0105695 or K336_RS0100505 or K336_RS13820 or K336_RS0105700 or K336_RS0100490

70. Glycine Reversible Transport via Proton Symport
   Glycine [extracellular] + H+ [extracellular] ⇌ Glycine [cytoplasm] + H+ [cytoplasm]
   Genes: K336_RS15215 or K336_RS0102065

71. H2O Transport via Diffusion
   H2O [extracellular] ⇌ H2O [cytoplasm]

72. Heme transport via ABC system, EC 3.6.3.41
   ATP [cytoplasm] + H2O [cytoplasm] + Protoheme [extracellular] → ADP [cytoplasm] + H+ [cytoplasm] + Protoheme [cytoplasm] + phosphate [cytoplasm]

73. hexanesulfonate transport via ABC system
   ATP [cytoplasm] + H2O [cytoplasm] + hexanesulfonate [extracellular] → ADP [cytoplasm] + H+ [cytoplasm] + hexanesulfonate [cytoplasm] + phosphate [cytoplasm]
   Genes: unknown genes and K336_RS0109170

74. Mercury (Hg+2) ABC transporter
   ATP [cytoplasm] + H2O [cytoplasm] + Hg2+ [cytoplasm] → ADP [cytoplasm] + H+ [cytoplasm] + Hg2+ [extracellular] + phosphate [cytoplasm]
   Genes: K336_RS14290

75. Hypoxanthine Transport
   Hypoxanthine [extracellular] ⇌ Hypoxanthine [cytoplasm]
   Genes: K336_RS0109505

76. L-isoleucine reversible transport via proton symport
   H+ [extracellular] + L-isoleucine [extracellular] ⇌ H+ [cytoplasm] + L-isoleucine [cytoplasm]
   Genes: K336_RS16630 or K336_RS0102140

77. Transport of Inositol via Proton Symport, EC 2.6.1.42
   H+ [extracellular] + myo-inositol [extracellular] ⇌ H+ [cytoplasm] + myo-inositol [cytoplasm]
   Genes: K336_RS16485 or K336_RS0106480 or K336_RS0112460 or K336_RS0112480

78. isethionate transport via ABC system
   ATP [cytoplasm] + H2O [cytoplasm] + Isethionic acid [extracellular] → ADP [cytoplasm] + H+ [cytoplasm] + Isethionic acid [cytoplasm] + phosphate [cytoplasm]
   Genes: unknown genes and K336_RS0109170

79. L-cysteate transport via ABC system
   L-cysteate(1-) [extracellular] + ATP [cytoplasm] + H2O [cytoplasm] → L-cysteate(1-) [cytoplasm] + ADP [cytoplasm] + H+ [cytoplasm] + phosphate [cytoplasm]
   Genes: K336_RS0109170 and unknown genes

80. L-leucine reversible transport via proton symport
   H+ [extracellular] + L-leucine [extracellular] ⇌ H+ [cytoplasm] + L-leucine [cytoplasm]
   Genes: K336_RS16630 or K336_RS0102140

81. L-Lactate Reversible Transport via Proton Symport
   H+ [extracellular] + L-lactate [extracellular] ⇌ H+ [cytoplasm] + L-lactate [cytoplasm]
   Genes: K336_RS0108595

82. na1[c]/malate symporter
   L-malate [extracellular] + Sodium [extracellular] ⇌ L-malate [cytoplasm] + Sodium [cytoplasm]
   Genes: K336_RS0110260 or K336_RS0112950

83. L-malate reversible transport via proton symport
   H+ [extracellular] + L-malate [extracellular] ⇌ H+ [cytoplasm] + L-malate [cytoplasm]
   Genes: K336_RS0110260 or K336_RS0112950

84. maltohexaose transport via ABC system
   ATP [cytoplasm] + H2O [cytoplasm] + Maltohexaose [extracellular] → ADP [cytoplasm] + H+ [cytoplasm] + Maltohexaose [cytoplasm] + phosphate [cytoplasm]
   Genes: K336_RS0107740 or K336_RS0107735 or K336_RS0107730

85. Maltotriose transport via ABC system, EC 3.6.3
   ATP [cytoplasm] + H2O [cytoplasm] + maltotriose [extracellular] → ADP [cytoplasm] + H+ [cytoplasm] + maltotriose [cytoplasm] + phosphate [cytoplasm]
   Genes: K336_RS0107740 and K336_RS0107730 and K336_RS0107735 and unknown gene

86. maltose transport via ABC system, EC 3.6.3.19
   ATP [cytoplasm] + H2O [cytoplasm] + Maltose [extracellular] → ADP [cytoplasm] + H+ [cytoplasm] + Maltose [cytoplasm] + phosphate [cytoplasm]
   Genes: K336_RS0107730 or (K336_RS0107735 and K336_RS0107740 and unknown gene)

87. maltose transport via PEP:Pyr PTS
   Maltose [extracellular] + Phosphoenolpyruvate [cytoplasm] → Maltose 6-phosphate [cytoplasm] + Pyruvate [cytoplasm]
   Genes: unknown gene and (K336_RS0106440 or K336_RS0108035) and unknown genes

88. D-mannose transport via PEP:Pyr PTS
   D-Mannose [extracellular] + Phosphoenolpyruvate [cytoplasm] → D-Mannose 6-phosphate [cytoplasm] + Pyruvate [cytoplasm]
   Genes: unknown gene and (K336_RS0108035 or K336_RS0106440) and unknown genes

89. L-methionyl-L-alanine transport via ABC system
   ATP [cytoplasm] + H2O [cytoplasm] + L-methionyl-L-alanine [extracellular] → ADP [cytoplasm] + H+ [cytoplasm] + L-methionyl-L-alanine [cytoplasm] + phosphate [cytoplasm]
   Genes: K336_RS13320 or K336_RS0100505 or K336_RS0105695 or K336_RS13820 or K336_RS0100490 or K336_RS0105700

90. D-methionine transport via ABC system
   ATP [cytoplasm] + H2O [cytoplasm] + D-Methionine [extracellular] → ADP [cytoplasm] + H+ [cytoplasm] + D-Methionine [cytoplasm] + phosphate [cytoplasm]
   Genes: unknown genes and K336_RS0108640

91. L-methionine S-oxide transport via ABC system
   ATP [cytoplasm] + H2O [cytoplasm] + L-Methionine Sulfoxide [extracellular] → ADP [cytoplasm] + H+ [cytoplasm] + L-Methionine Sulfoxide [cytoplasm] + phosphate [cytoplasm]
   Genes: unknown genes and K336_RS0108640

92. L-methionine R-oxide transport via ABC system
   ATP [cytoplasm] + H2O [cytoplasm] + L-methionine-R-sulfoxide [extracellular] → ADP [cytoplasm] + H+ [cytoplasm] + L-methionine-R-sulfoxide [cytoplasm] + phosphate [cytoplasm]
   Genes: K336_RS0108640 and unknown genes

93. L-methionine transport via ABC system
   ATP [cytoplasm] + H2O [cytoplasm] + L-methionine [extracellular] → ADP [cytoplasm] + H+ [cytoplasm] + L-methionine [cytoplasm] + phosphate [cytoplasm]
   Genes: unknown gene and K336_RS0108640 and unknown gene

94. Menaquinone secretion (menaquinone 7)
   Menaquinone 7 [extracellular] → Menaquinone 7 [cytoplasm]

95. mannitol transport via PEP:Pyr PTS
   D-Mannitol [extracellular] + Phosphoenolpyruvate [cytoplasm] → D-Mannitol 1-phosphate [cytoplasm] + Pyruvate [cytoplasm]
   Genes: (K336_RS0106440 or K336_RS0108035) and unknown genes

96. manganese transport in via proton symport
   H+ [extracellular] + Mn2+ [extracellular] → H+ [cytoplasm] + Mn2+ [cytoplasm]

97. MOPS transport via ABC system
   ATP [cytoplasm] + H2O [cytoplasm] + 3-(n-Morpholino)Propanesulfonic Acid [extracellular] → ADP [cytoplasm] + H+ [cytoplasm] + 3-(n-Morpholino)Propanesulfonic Acid [cytoplasm] + phosphate [cytoplasm]
   Genes: unknown genes and K336_RS0109170

98. methanesulfonate transport via ABC system (periplasm)
   ATP [cytoplasm] + H2O [cytoplasm] + methanesulfonate [extracellular] → ADP [cytoplasm] + H+ [cytoplasm] + methanesulfonate [cytoplasm] + phosphate [cytoplasm]
   Genes: K336_RS0109170 and unknown genes

99. sodium transport out via proton antiport
   H+ [extracellular] + Sodium [cytoplasm] → H+ [cytoplasm] + Sodium [extracellular]
   Genes: K336_RS14970

100. Transport of Ammonium ion, EC 3.2.1.18
   Ammonium [extracellular] ⇌ Ammonium [cytoplasm]

101. nitrite transport in via proton symport, irreversible
   H+ [extracellular] + Nitrite [extracellular] → H+ [cytoplasm] + Nitrite [cytoplasm]
   Genes: K336_RS0102930 or K336_RS13960 or K336_RS0105300

102. nitrate transport via ABC system
   ATP [cytoplasm] + H2O [cytoplasm] + Nitrate [extracellular] → ADP [cytoplasm] + H+ [cytoplasm] + Nitrate [cytoplasm] + phosphate [cytoplasm]
   Genes: K336_RS15645

103. nitrate transport in via proton symport
   H+ [extracellular] + Nitrate [extracellular] → H+ [cytoplasm] + Nitrate [cytoplasm]
   Genes: K336_RS0105300 or K336_RS13960 or K336_RS0102930

104. O2 transport in via diffusion
   O2 [extracellular] → O2 [cytoplasm]

105. Lead (Pb+2) ABC transporter
   ATP [cytoplasm] + H2O [cytoplasm] + Lead [cytoplasm] → ADP [cytoplasm] + H+ [cytoplasm] + Lead [extracellular] + phosphate [cytoplasm]
   Genes: K336_RS14290

106. L-phenylalanine reversible transport via proton symport
   H+ [extracellular] + L-phenylalanine [extracellular] ⇌ H+ [cytoplasm] + L-phenylalanine [cytoplasm]
   Genes: (K336_RS0108670 or K336_RS0108665) and unknown gene

107. phosphate transport via ABC system, EC 3.6.3.27
   ATP [cytoplasm] + H2O [cytoplasm] + phosphate [extracellular] → ADP [cytoplasm] + H+ [cytoplasm] + 2 phosphate [cytoplasm]
   Genes: K336_RS0103355 and unknown genes

108. Transport of Orthophosphate, EC 3.2.1.18
   H+ [extracellular] + phosphate [extracellular] ⇌ H+ [cytoplasm] + phosphate [cytoplasm]
   Genes: K336_RS16045

109. Pantothenate sodium symporter
   Sodium [extracellular] + (R)-Pantothenate [extracellular] → Sodium [cytoplasm] + (R)-Pantothenate [cytoplasm]

110. Propionate transport via proton symport reversible
   H+ [cytoplasm] + Propionate [cytoplasm] ⇌ H+ [extracellular] + Propionate [extracellular]

111. Diphosphate exporter
   Diphosphate [cytoplasm] → Diphosphate [extracellular]
   Genes: K336_RS16045

112. Transport of Proline via Pat4
   L-proline [extracellular] ⇌ L-proline [cytoplasm]
   Genes: K336_RS13455

113. L-proline transport via ABC system
   ATP [cytoplasm] + H2O [cytoplasm] + L-proline [extracellular] → ADP [cytoplasm] + H+ [cytoplasm] + phosphate [cytoplasm] + L-proline [cytoplasm]
   Genes: K336_RS13735 or K336_RS14130 or K336_RS0110390

114. L proline transport in via proton symport
   H+ [extracellular] + L-proline [extracellular] → H+ [cytoplasm] + L-proline [cytoplasm]
   Genes: K336_RS13455

115. Na+/Proline-L Symporter
   Sodium [extracellular] + L-proline [extracellular] → Sodium [cytoplasm] + L-proline [cytoplasm]
   Genes: K336_RS0104895

116. salicin transport via PEP:Pyr PTS
   Phosphoenolpyruvate [cytoplasm] + Salicin [extracellular] → Pyruvate [cytoplasm] + Salicin 6-phosphate [cytoplasm]
   Genes: (K336_RS0108035 or K336_RS0106440) and K336_RS0103605 and unknown gene and K336_RS0103605 and K336_RS0103605

117. D sorbitol transport via PEPPyr PTS
   Phosphoenolpyruvate [cytoplasm] + D-glucitol [extracellular] → Pyruvate [cytoplasm] + D-Sorbitol 6-phosphate [cytoplasm]
   Genes: (K336_RS0111525 or K336_RS0108050) and (K336_RS0108040 or K336_RS0111515) and (K336_RS0111520 or K336_RS0108045) and (K336_RS0106440 or K336_RS0108035) and unknown gene

118. L-serine reversible transport via proton symport
   H+ [extracellular] + L-serine [extracellular] ⇌ H+ [cytoplasm] + L-serine [cytoplasm]
   Genes: K336_RS15215 or K336_RS0102065

119. Siroheme transport via ABC system
   ATP [cytoplasm] + H2O [cytoplasm] + Siroheme [extracellular] → ADP [cytoplasm] + H+ [cytoplasm] + phosphate [cytoplasm] + Siroheme [cytoplasm]

120. sulfate transport in via proton symport
   H+ [extracellular] + sulfate [extracellular] ⇌ H+ [cytoplasm] + sulfate [cytoplasm]

121. spermidine transport via ABC system, EC 3.6.3.31
   ATP [cytoplasm] + H2O [cytoplasm] + Spermidine [extracellular] → ADP [cytoplasm] + H+ [cytoplasm] + phosphate [cytoplasm] + Spermidine [cytoplasm]

122. Succintate transport via proton symport (3 H)
   3 H+ [extracellular] + Succinate [extracellular] → 3 H+ [cytoplasm] + Succinate [cytoplasm]
   Genes: (K336_RS0107950 or K336_RS0110470 or K336_RS0110535) and unknown gene

123. succinate transport via proton symport
   H+ [extracellular] + Succinate [extracellular] ⇌ H+ [cytoplasm] + Succinate [cytoplasm]

124. sucrose transport via PEP:Pyr PTS, EC 2.7.1.69
   Phosphoenolpyruvate [cytoplasm] + Sucrose [extracellular] → Pyruvate [cytoplasm] + Sucrose 6-phosphate [cytoplasm]
   Genes: unknown genes and (K336_RS0106440 or K336_RS0108035)

125. sulfoacetate transport via ABC system
   ATP [cytoplasm] + H2O [cytoplasm] + sulfoacetate [extracellular] → ADP [cytoplasm] + H+ [cytoplasm] + phosphate [cytoplasm] + sulfoacetate [cytoplasm]
   Genes: K336_RS0109170 and unknown genes

126. taurine transport via ABC system, EC 3.6.3.36
   ATP [cytoplasm] + H2O [cytoplasm] + Taurine [extracellular] → ADP [cytoplasm] + H+ [cytoplasm] + phosphate [cytoplasm] + Taurine [cytoplasm]
   Genes: (K336_RS0109170 and unknown genes or K336_RS15645

127. thiamine transport via ABC system
   ATP [cytoplasm] + H2O [cytoplasm] + Thiamin [extracellular] → ADP [cytoplasm] + H+ [cytoplasm] + phosphate [cytoplasm] + Thiamin [cytoplasm]
   Genes: K336_RS15255 and K336_RS0107425 and unknown gene

128. Thiamine Transport in via Proton Antiport
   H+ [cytoplasm] + Thiamin [extracellular] ⇌ H+ [extracellular] + Thiamin [cytoplasm]
   Genes: K336_RS0100215

129. trehalose transport via PEP:Pyr PTS, EC 2.7.1.69
   Phosphoenolpyruvate [cytoplasm] + Trehalose [extracellular] → Pyruvate [cytoplasm] + alpha,alpha-Trehalose 6-phosphate [cytoplasm]
   Genes: unknown gene and (K336_RS0106440 or K336_RS0108035) and unknown genes

130. L-tryptophan reversible transport via proton symport
   H+ [extracellular] + L-tryptophan [extracellular] ⇌ H+ [cytoplasm] + L-tryptophan [cytoplasm]
   Genes: K336_RS0108665 or K336_RS0108670

131. L-tyrosine reversible transport via proton symport
   H+ [extracellular] + L-tyrosine [extracellular] ⇌ H+ [cytoplasm] + L-tyrosine [cytoplasm]
   Genes: K336_RS0108670 or K336_RS0108665

132. uracil transport in via proton symport
   H+ [extracellular] + uracil [extracellular] → H+ [cytoplasm] + uracil [cytoplasm]
   Genes: K336_RS0100215

133. L-valine reversible transport via proton symport
   H+ [extracellular] + L-valine [extracellular] ⇌ H+ [cytoplasm] + L-valine [cytoplasm]
   Genes: K336_RS16630 or K336_RS0102140

134. xanthine transport in via proton symport
   H+ [extracellular] + Xanthine [extracellular] ⇌ H+ [cytoplasm] + Xanthine [cytoplasm]
   Genes: K336_RS0105570

135. D-Xylose Reversible Transport
   aldehydo-D-xylose [extracellular] ⇌ aldehydo-D-xylose [cytoplasm]
   Genes: K336_RS0104310

136. Major Facilitator (Mfs) Tcdb:2.A.18.6.3
   L-glutamate [extracellular] + Sodium [extracellular] → L-glutamate [cytoplasm] + Sodium [cytoplasm]
   Genes: K336_RS0101730 or K336_RS0112240

137. Major Facilitator(MFS) TCDB:2.A.1.14.6
   Chloride [extracellular] ⇌ Chloride [cytoplasm]
   Genes: K336_RS14525

138. Copper transport via ABC system, EC 3.6.3.4
   ATP [cytoplasm] + Cu2+ [extracellular] + H2O [cytoplasm] → ADP [cytoplasm] + Cu2+ [cytoplasm] + H+ [cytoplasm] + phosphate [cytoplasm]
   Genes: K336_RS14290

139. Copper export via ATPase, EC 3.6.3, 3.6.3.4
   ATP [cytoplasm] + Cu2+ [cytoplasm] + H2O [cytoplasm] → ADP [cytoplasm] + Cu2+ [extracellular] + H+ [cytoplasm] + phosphate [cytoplasm]
   Genes: K336_RS14290

140. L-lysine reversible transport via proton symport
   H+ [extracellular] + L-lysine [extracellular] ⇌ H+ [cytoplasm] + L-lysine [cytoplasm]

141. L-lysine transport out via proton antiport (cytoplasm to extracellular)
   H+ [extracellular] + L-lysine [cytoplasm] → H+ [cytoplasm] + L-lysine [extracellular]
   Genes: K336_RS0111645

142. magnesium transport via ABC system, EC 3.6.3.2
   ATP [cytoplasm] + H2O [cytoplasm] + magnesium [extracellular] → ADP [cytoplasm] + H+ [cytoplasm] + magnesium [cytoplasm] + phosphate [cytoplasm]

143. magnesium transport in/out via permease (no H+)
   magnesium [cytoplasm] ⇌ magnesium [extracellular]
   Genes: K336_RS13565

144. D-ribose transport out via ABC system
   ATP [cytoplasm] + H2O [cytoplasm] + D-ribose [cytoplasm] → ADP [cytoplasm] + H+ [cytoplasm] + phosphate [cytoplasm] + D-ribose [extracellular]
   Genes: unknown genes and K336_RS0104215

145. D-ribose transport via ABC system, EC 3.6.3.17
   ATP [cytoplasm] + H2O [cytoplasm] + D-ribose [extracellular] → ADP [cytoplasm] + H+ [cytoplasm] + phosphate [cytoplasm] + D-ribose [cytoplasm]
   Genes: K336_RS0104215 and unknown genes

Genes: K336_RS0108035, K336_RS0106440, K336_RS14060, K336_RS0110260, K336_RS0112950, K336_RS13320, K336_RS0100505, K336_RS0105695, K336_RS13820, K336_RS0100490, K336_RS0105700, K336_RS0100215, K336_RS0103605, K336_RS16915, K336_RS0110470, K336_RS0107950, K336_RS0110535, K336_RS0111395, K336_RS0109170, K336_RS14290, K336_RS0101815, K336_RS16585, K336_RS13565, K336_RS0102065, K336_RS15215, K336_RS0104215, K336_RS0103805, K336_RS0109930, K336_RS13975, K336_RS13985, K336_RS0108540, K336_RS0110565, K336_RS0108545, K336_RS0110560, K336_RS0108550, K336_RS0112640, K336_RS0100170, K336_RS0112240, K336_RS0101730, K336_RS14130, K336_RS13735, K336_RS0110390, K336_RS0103480, K336_RS0111695, K336_RS0105070, K336_RS0109505, K336_RS16630, K336_RS0102140, K336_RS16485, K336_RS0106480, K336_RS0112460, K336_RS0112480, K336_RS15125, K336_RS0107015, K336_RS16900, K336_RS0111645, K336_RS0108595, K336_RS0107740, K336_RS0107735, K336_RS0107730, K336_RS0108640, K336_RS14970, K336_RS0102930, K336_RS13960, K336_RS0105300, K336_RS15645, K336_RS0108670, K336_RS0108665, K336_RS0103355, K336_RS16045, K336_RS13455, K336_RS0104895, K336_RS0111525, K336_RS0108050, K336_RS0108040, K336_RS0111515, K336_RS0111520, K336_RS0108045, K336_RS15255, K336_RS0107425, K336_RS0105570, K336_RS0104310, K336_RS16540, K336_RS0112795, K336_RS14525

Subsystem: Transport, extracellular